One subsystem of KEGGModel (opencobra/cobratoolbox), a genome-scale metabolic model of an organism or community that the file does not name: 8 reactions.
The model file names no subsystems; reactions are grouped by the subsystem or pathway that their identifiers have in BiGG, VMH, KEGG or MetaCyc, so a group may be only a fragment of its pathway.

reaction | equation | compartment | EC | gene rule | PMID
UDP-glucose:hydroquinone-O-b-D-glucosyltransferase | UDP-xylose + (GlcNAc)4(Man)3(Asn)1 ⇌ UDP + (GlcNAc)4(Man)3(Xyl)1(Asn)1 | cytosol | - | - | -
R09318 | GDP-L-fucose + (GlcNAc)4(Man)3(Xyl)1(Asn)1 ⇌ GDP + (GlcNAc)4(LFuc)1(Man)3(Xyl)1(Asn)1 | cytosol | - | - | -
R06722 | H2O + (GlcNAc)2(Man)9(Asn)1 ⇌ man + (GlcNAc)2(Man)8(Asn)1 | cytosol | - | - | -
R08599 | GDP-mannose + (GlcNAc)2(Man)8(Asn)1 ⇌ GDP + (GlcNAc)2(Man)9(Asn)1 | cytosol | - | - | -
R09319 | GDP-L-fucose + (GlcNAc)3(Man)3(Asn)1 ⇌ GDP + (GlcNAc)3(LFuc)1(Man)3(Asn)1 | cytosol | - | - | -
R09320 | UDP-galactose + (GlcNAc)3(LFuc)1(Man)3(Asn)1 ⇌ UDP + (Gal)1(GlcNAc)3(LFuc)1(Man)3(Asn)1 | cytosol | - | - | -
R09323 | H2O + (Gal)1(GlcNAc)3(LFuc)1(Man)3(Asn)1 ⇌ N-Acetyl-D-glucosamine + (Gal)1(GlcNAc)2(LFuc)1(Man)3(Asn)1 | cytosol | - | - | -
R09324 | GDP-L-fucose + (Gal)1(GlcNAc)2(LFuc)1(Man)3(Asn)1 ⇌ GDP + (Gal)1(GlcNAc)2(LFuc)2(Man)3(Asn)1 | cytosol | - | - | -

Subsystem: Various types of N-glycan biosynthesis